blankName (saracardoso/Metabolic_Models): Pentose phosphate pathway
Organism: Homo sapiens
29 reactions and 29 genes.

- ribose-5-phosphate <-> ribulose-5-phosphate in the endoplasmic reticulum. MAR04351 (EC 5.3.1.6), encoded by RPIA. PMID 14690456, 14988808, 15234337, 2843500. KEGG R01056; MetaNetX MNXR104084, MNXR106809.
- ribose-1-phosphate <-> ribose-5-phosphate in the cytosol. MAR04354 (EC 5.4.2.2, 5.4.2.7), encoded by PGM1 or PGM2. PMID 14953458, 3023765, 5769188, 8050998. KEGG R01057; MetaNetX MNXR103115, MNXR106810.
- ATP + ribose-5-phosphate -> AMP + H+ + PRPP in the cytosol. MAR04052 (EC 2.7.6.1), encoded by PRPS2 or PRPS1 or PRPS1L1. PMID 11101685, 7572345. KEGG R01049; MetaNetX MNXR103215, MNXR106802.
- ADP + H+ + ribose-5-phosphate <-> ATP + ribose in the cytosol. MAR04350 (EC 2.7.1.15), encoded by BABAM2 or RBKS. PMID 13295274, 17618002. KEGG R01051; MetaNetX MNXR103431, MNXR106804.
- H+ + NADH + ribose <-> NAD+ + ribitol in the cytosol. MAR04841 (EC 1.2.1.5), encoded by ALDH3B1 or ALDH3A1 or ALDH3B2 or ALDH1A3. PMID 15234337. MetaNetX MNXR105388.
- ribose-5-phosphate <-> ribulose-5-phosphate in the cytosol. MAR04352 (EC 5.3.1.6), encoded by RPIA. PMID 14690456, 14988808, 15234337, 2843500. KEGG R01056; MetaNetX MNXR104084, MNXR106809.
- 2 ribulose-5-phosphate <-> 2 D-xylulose-5-phosphate in the cytosol. Ribulose 5-Phosphate 3-Epimerase (EC 5.1.3.1), encoded by RPE. PMID 4382012, 13575411.
- D-xylulose-5-phosphate + erythrose-4-phosphate <-> fructose-6-phosphate + GAP in the cytosol. MAR04404 (EC 2.2.1.1), encoded by TKTL1 or TKTL2 or TKT. PMID 234468, 2495942, 2843500, 3089282, 5141430, 7115375, 7154948, 9924800. KEGG R01067; MetaNetX MNXR104869, MNXR106812.
- GAP + sedoheptulose-7-phosphate <-> erythrose-4-phosphate + fructose-6-phosphate in the cytosol. MAR04565 (EC 2.2.1.2), encoded by TALDO1. PMID 8549825. KEGG R08575; MetaNetX MNXR104715.
- 2-deoxy-D-ribose-5-phosphate <-> acetaldehyde + GAP in the cytosol. MAR04398 (EC 4.1.2.4), encoded by DERA. PMID 4989681, 9226884. KEGG R01066; MetaNetX MNXR97787.
- D-xylulose-5-phosphate + ribose-5-phosphate <-> GAP + sedoheptulose-7-phosphate in the cytosol. MAR04501 (EC 2.2.1.1), encoded by TKTL1 or TKTL2 or TKT. PMID 13385248, 2495942. KEGG R01641; MetaNetX MNXR104868, MNXR107105.
- ADP + H+ + sedoheptulose-1,7-bisphosphate <-> ATP + sedoheptulose-7-phosphate in the cytosol. MAR04567 (EC 2.7.1.11), encoded by PFKP or PFKL or PFKM. PMID 4084320, 4272358. KEGG R01843; MetaNetX MNXR102510, MNXR105338.
- D-xylulose-5-phosphate -> ribulose-5-phosphate in the cytosol. MAR04477 (EC 5.1.3.1), encoded by RPE or RPEL1. PMID 15234337, 234468, 2843500. KEGG R01529; MetaNetX MNXR104083. Closed in the default model.
- H+ + sedoheptulose-1,7-bisphosphate + UDP -> sedoheptulose-7-phosphate + UTP in the cytosol. MAR04568 (EC 2.7.1.11), encoded by PFKP or PFKL or PFKM. PMID 11945275. MetaNetX MNXR105339. Closed in the default model.
- 2-deoxy-D-ribose-1-phosphate <-> 2-deoxy-D-ribose-5-phosphate in the cytosol. MAR04710 (EC 5.4.2.7), encoded by PGM2 or ST20. PMID 3023765. KEGG R02749; MetaNetX MNXR103116.
- ATP + deoxyribose -> 2-deoxy-D-ribose-5-phosphate + ADP + H+ in the cytosol. MAR08074 (EC 2.7.1.15), encoded by BABAM2 or RBKS. KEGG R02750; MetaNetX MNXR97787. Closed in the default model.
- NAD+ + D-Arabitol <-> H+ + L-xylulose + NADH in the cytosol. L-Arabinitol 4-Dehydrogenase (EC 3.1.1.4), no gene assigned. PMID 16435225.
- H2O + Glycyl-Phenylalanine -> glycine + phenylalanine in the cytosol. Hydrolysis of Glycylphenylalanine, no gene assigned. MetaNetX MNXR100357. Closed in the default model.
- glucose-6-phosphate + NADP+ -> glucono-1,5-lactone-6-phosphate + H+ + NADPH in the endoplasmic reticulum. MAR04304 (EC 1.1.1.49), encoded by G6PD. PMID 15774558, 16756494, 2753047, 4169027. KEGG R00835; MetaNetX MNXR99907.
- glucono-1,5-lactone-6-phosphate + H2O -> 6-phospho-D-gluconate + H+ in the endoplasmic reticulum. MAR04623 (EC 3.1.1.31), encoded by H6PD or PGLS. PMID 3858849, 3932573, 6852020, 971315. KEGG R02035; MetaNetX MNXR102539. Closed in the default model.
- 6-phospho-D-gluconate + NADP+ -> CO2 + NADPH + ribulose-5-phosphate in the endoplasmic reticulum. MAR04473 (EC 1.1.1.44), encoded by PGD. PMID 12398160, 1504088, 15558954, 16756494, 2753047, 3943305, 6212636, 7194116, 7225115, 7623792. Rhea 10117, 10116; KEGG R01528; MetaNetX MNXR100389. Closed in the default model.
- glucono-1,5-lactone-6-phosphate + H+ + NADH <-> glucose-6-phosphate + NAD+ in the endoplasmic reticulum. MAR08653 (EC 3.1.1.31), encoded by H6PD or PGLS. KEGG R10520; MetaNetX MNXR99907.
- glucono-1,5-lactone-6-phosphate + H+ + NADPH <-> glucose-6-phosphate + NADP+ in the cytosol. MAR04306 (EC 1.1.1.49), encoded by G6PD. PMID 15774558, 16756494, 2753047, 4169027. KEGG R00835; MetaNetX MNXR99907.
- 3 glucose-6-phosphate + 3 NADP+ -> 3 glucono-1,5-lactone-6-phosphate + 3 H+ + 3 NADPH in the cytosol. Glucose 6-Phosphate Dehydrogenase, encoded by G6PD. PMID 4382012, 13575411.
- glucono-1,5-lactone-6-phosphate + H2O -> 6-phospho-D-gluconate + H+ in the cytosol. MAR04625 (EC 3.1.1.31), encoded by H6PD or PGLS. PMID 3858849, 3932573, 6852020, 971315. KEGG R02035; MetaNetX MNXR102539. Closed in the default model.
- 6-phospho-D-gluconate + NADP+ -> CO2 + NADPH + ribulose-5-phosphate in the cytosol. MAR04474 (EC 1.1.1.44), encoded by PGD. PMID 12398160, 1504088, 15558954, 16756494, 2753047, 3943305, 6212636, 7194116, 7225115, 7623792. Rhea 10117, 10116; KEGG R01528; MetaNetX MNXR100389. Closed in the default model.
- 6-phospho-D-gluconate + ADP + H+ <-> ATP + D-gluconic acid in the cytosol. MAR04476 (EC 2.3.1.57), encoded by SAT1 or SAT2. PMID 10978316. KEGG R01737; MetaNetX MNXR100390.
- 3 6-phospho-D-gluconate + 3 NADP+ -> 3 CO2 + 3 NADPH + 3 ribulose-5-phosphate in the cytosol. Phosphogluconate Dehydrogenase (EC 1.1.1.44), encoded by PGD. PMID 4382012, 13575411. Closed in the default model.
- 3 glucono-1,5-lactone-6-phosphate + 3 H2O -> 3 6-phospho-D-gluconate + 3 H+ in the cytosol. 6-Phosphogluconolactonase (EC 3.1.1.31), encoded by PGLS. PMID 4382012, 13575411.